# Metabolic pathways - Caproicibacterium lactatifermentans (part 2 of 3)
KEGG pathway clf01100
Organism: Caproicibacterium lactatifermentans (Prokaryotes > Bacteria > Clostridia > Caproicibacterium)
The steps and any description are KEGG's general ones. This genome's genes are matched to them by orthology.
Only part of this genome's gene assignments is listed here.

[Reductive pentose phosphate cycle (Calvin cycle) (module M00165, partly present)]
(6) D-Fructose 1,6-bisphosphate <=> D-Fructose 6-phosphate. D-Fructose 1,6-bisphosphate + H2O <=> D-Fructose 6-phosphate + Orthophosphate (R00762, EC 3.1.3.11). Catalysed by fructose-1,6-bisphosphatase III: GJQ69_06800.
(7) D-Fructose 6-phosphate + D-Glyceraldehyde 3-phosphate <=> D-Erythrose 4-phosphate + D-Xylulose 5-phosphate. Reaction R01067.
(8) D-Erythrose 4-phosphate + Glycerone phosphate <=> Sedoheptulose 1,7-bisphosphate. Sedoheptulose 1,7-bisphosphate <=> Glycerone phosphate + D-Erythrose 4-phosphate (R01829, EC 4.1.2.13). Catalysed by fructose-bisphosphate aldolase, class II: fba.
(9) From the product of step 7: D-Erythrose 4-phosphate + D-Fructose 6-phosphate <=> Sedoheptulose 7-phosphate + D-Glyceraldehyde 3-phosphate. Reaction R08575.
(10) From the product of step 8: Sedoheptulose 1,7-bisphosphate <=> Sedoheptulose 7-phosphate. Reaction R01845.
(11) Sedoheptulose 7-phosphate + D-Glyceraldehyde 3-phosphate <=> D-Ribose 5-phosphate + D-Xylulose 5-phosphate. Reaction R01641.
(12) D-Ribose 5-phosphate <=> D-Ribulose 5-phosphate (R01056, EC 5.3.1.6). Catalysed by ribose 5-phosphate isomerase B: rpiB (GJQ69_06670).
(13) From the product of step 11: D-Xylulose 5-phosphate <=> D-Ribulose 5-phosphate. D-Ribulose 5-phosphate <=> D-Xylulose 5-phosphate (R01529, EC 5.1.3.1). Catalysed by ribulose-phosphate 3-epimerase: rpe (GJQ69_09515).
(14) D-Ribulose 5-phosphate <=> D-Ribulose 1,5-bisphosphate. Reaction R01523.

[C5 isoprenoid biosynthesis, non-mevalonate pathway (module M00096, partly present)]
(1) D-Glyceraldehyde 3-phosphate + Pyruvate <=> 1-Deoxy-D-xylulose 5-phosphate. Pyruvate + D-Glyceraldehyde 3-phosphate <=> 1-Deoxy-D-xylulose 5-phosphate + CO2 (R05636, EC 2.2.1.7). Catalysed by 1-deoxy-D-xylulose-5-phosphate synthase: dxs (GJQ69_04395).
(2) 1-Deoxy-D-xylulose 5-phosphate <=> 2-C-Methyl-D-erythritol 4-phosphate. Reaction R05688.
(3) 2-C-Methyl-D-erythritol 4-phosphate <=> 4-(Cytidine 5'-diphospho)-2-C-methyl-D-erythritol. 2-C-Methyl-D-erythritol 4-phosphate + CTP <=> 4-(Cytidine 5'-diphospho)-2-C-methyl-D-erythritol + Diphosphate (R05633, EC 2.7.7.60). Catalysed by 2-C-methyl-D-erythritol 4-phosphate cytidylyltransferase: ispD (GJQ69_03005).
(4) 4-(Cytidine 5'-diphospho)-2-C-methyl-D-erythritol <=> 2-Phospho-4-(cytidine 5'-diphospho)-2-C-methyl-D-erythritol. 4-(Cytidine 5'-diphospho)-2-C-methyl-D-erythritol + ATP <=> 2-Phospho-4-(cytidine 5'-diphospho)-2-C-methyl-D-erythritol + ADP (R05634, EC 2.7.1.148). Catalysed by 4-diphosphocytidyl-2-C-methyl-D-erythritol kinase: ispE (GJQ69_06710).
(5) 2-Phospho-4-(cytidine 5'-diphospho)-2-C-methyl-D-erythritol <=> 2-C-Methyl-D-erythritol 2,4-cyclodiphosphate. 2-Phospho-4-(cytidine 5'-diphospho)-2-C-methyl-D-erythritol <=> 2-C-Methyl-D-erythritol 2,4-cyclodiphosphate + CMP (R05637, EC 4.6.1.12). Catalysed by 2-C-methyl-D-erythritol 2,4-cyclodiphosphate synthase: GJQ69_03010.
(6) 2-C-Methyl-D-erythritol 2,4-cyclodiphosphate <=> 1-Hydroxy-2-methyl-2-butenyl 4-diphosphate. 2-C-Methyl-D-erythritol 2,4-cyclodiphosphate + 2 Reduced ferredoxin <=> 1-Hydroxy-2-methyl-2-butenyl 4-diphosphate + H2O + 2 Oxidized ferredoxin (R08689, EC 1.17.7.1). Catalysed by (E)-4-hydroxy-3-methylbut-2-enyl-diphosphate synthase: ispG (GJQ69_05155). Alternatively: 1-Hydroxy-2-methyl-2-butenyl 4-diphosphate + H2O + Oxidized flavodoxin <=> 2-C-Methyl-D-erythritol 2,4-cyclodiphosphate + Reduced flavodoxin (R10859, EC 1.17.7.3). Catalysed by (E)-4-hydroxy-3-methylbut-2-enyl-diphosphate synthase: ispG.
(7) 1-Hydroxy-2-methyl-2-butenyl 4-diphosphate <=> Isopentenyl diphosphate. Reaction R05884.
(8) Isopentenyl diphosphate <=> Dimethylallyl diphosphate. Reaction R01123.

[Shikimate pathway, phosphoenolpyruvate + erythrose-4P => chorismate (module M00022, partly present)]
(1) Phosphoenolpyruvate + D-Erythrose 4-phosphate <=> 2-Dehydro-3-deoxy-D-arabino-heptonate 7-phosphate. Phosphoenolpyruvate + D-Erythrose 4-phosphate + H2O <=> 2-Dehydro-3-deoxy-D-arabino-heptonate 7-phosphate + Orthophosphate (R01826, EC 2.5.1.54). Catalysed by 3-deoxy-7-phosphoheptulonate synthase: aroF (GJQ69_01645), aroF (GJQ69_09555).
(2) 2-Dehydro-3-deoxy-D-arabino-heptonate 7-phosphate <=> 3-Dehydroquinate. 2-Dehydro-3-deoxy-D-arabino-heptonate 7-phosphate <=> 3-Dehydroquinate + Orthophosphate (R03083, EC 4.2.3.4). Catalysed by 3-dehydroquinate synthase: aroB (GJQ69_01635).
(3) 3-Dehydroquinate <=> 3-Dehydroshikimate. 3-Dehydroquinate <=> 3-Dehydroshikimate + H2O (R03084, EC 4.2.1.10). Catalysed by 3-dehydroquinate dehydratase II: aroQ (GJQ69_06260).
(4) 3-Dehydroshikimate <=> Shikimate. Reaction R02413.
(5) Shikimate <=> Shikimate 3-phosphate. Reaction R02412.
(6) Shikimate 3-phosphate <=> 5-O-(1-Carboxyvinyl)-3-phosphoshikimate. Phosphoenolpyruvate + Shikimate 3-phosphate <=> Orthophosphate + 5-O-(1-Carboxyvinyl)-3-phosphoshikimate (R03460, EC 2.5.1.19). Catalysed by 3-phosphoshikimate 1-carboxyvinyltransferase: aroA (GJQ69_01630).
(7) 5-O-(1-Carboxyvinyl)-3-phosphoshikimate <=> Chorismate. 5-O-(1-Carboxyvinyl)-3-phosphoshikimate <=> Chorismate + Orthophosphate (R01714, EC 4.2.3.5). Catalysed by chorismate synthase: aroC (GJQ69_01625).

[Isoleucine biosynthesis, pyruvate => 2-oxobutanoate (module M00535, partly present)]
(1) Pyruvate <=> (R)-2-Methylmalate. Reaction R07399.
(2) (R)-2-Methylmalate <=> 2-Methylmaleate. (R)-2-Methylmalate <=> 2-Methylmaleate + H2O (R03896, EC 4.2.1.35). Catalysed by 3-isopropylmalate/(R)-2-methylmalate dehydratase large subunit: leuC; 3-isopropylmalate/(R)-2-methylmalate dehydratase small subunit: leuD.
(3) 2-Methylmaleate <=> D-erythro-3-Methylmalate. 2-Methylmaleate + H2O <=> D-erythro-3-Methylmalate (R03898, EC 4.2.1.35). Catalysed by 3-isopropylmalate/(R)-2-methylmalate dehydratase large subunit: leuC; 3-isopropylmalate/(R)-2-methylmalate dehydratase small subunit: leuD.
(4) D-erythro-3-Methylmalate <=> 2-Oxobutanoate. 2-Oxobutanoate + CO2 + NADH + H+ <=> D-erythro-3-Methylmalate + NAD+ (R00994, EC 1.1.1.85). Catalysed by 3-isopropylmalate dehydrogenase: leuB.

[Thiamine biosynthesis, archaea, AIR (+ NAD+) => TMP/TPP (module M00896, partly present)]
(1) Glycine + NAD+ <=> ADP-5-ethyl-4-methylthiazole-2-carboxylate. Reaction R12026.
(2) ADP-5-ethyl-4-methylthiazole-2-carboxylate <=> 2-(2-Carboxy-4-methylthiazol-5-yl)ethyl phosphate. Reaction R10711.
(3) New starting compound: Aminoimidazole ribotide <=> 4-Amino-2-methyl-5-(phosphooxymethyl)pyrimidine. Aminoimidazole ribotide + S-Adenosyl-L-methionine <=> 4-Amino-2-methyl-5-(phosphooxymethyl)pyrimidine + 5'-Deoxyadenosine + L-Methionine + Formate + CO (R03472, EC 4.1.99.17). Catalysed by phosphomethylpyrimidine synthase: thiC (GJQ69_02025).
(4) 4-Amino-2-methyl-5-(phosphooxymethyl)pyrimidine <=> 4-Amino-5-hydroxymethyl-2-methylpyrimidine diphosphate. Reaction R04509 (thiD), as in step 3 of module M00899.
(5) 4-Amino-5-hydroxymethyl-2-methylpyrimidine diphosphate + 2-(2-Carboxy-4-methylthiazol-5-yl)ethyl phosphate <=> Thiamin monophosphate. 4-Amino-5-hydroxymethyl-2-methylpyrimidine diphosphate + 2-(2-Carboxy-4-methylthiazol-5-yl)ethyl phosphate <=> Thiamin monophosphate + Diphosphate + CO2 (R10712, EC 2.5.1.3). Catalysed by thiamine-phosphate pyrophosphorylase: thiE.
(6) Thiamin monophosphate <=> Thiamin diphosphate. Reaction R00617.

[Galactose degradation, Leloir pathway, galactose => alpha-D-glucose-1P (module M00632, partly present)]
(1) D-Galactose <=> alpha-D-Galactose (R10619, EC 5.1.3.3). Catalysed by aldose 1-epimerase: GJQ69_03420.
(2) alpha-D-Galactose <=> alpha-D-Galactose 1-phosphate. Reaction R01092.
(3) alpha-D-Galactose 1-phosphate + UDP-glucose <=> UDP-alpha-D-galactose + D-Glucose 1-phosphate. Reaction R00955.
(4) UDP-alpha-D-galactose <=> UDP-glucose. UDP-glucose <=> UDP-alpha-D-galactose (R00291, EC 5.1.3.2). Catalysed by UDP-glucose 4-epimerase: galE (GJQ69_03725).

[Arginine biosynthesis, ornithine => arginine (module M00844, partly present)]
(1) Carbamoyl phosphate + L-Ornithine <=> L-Citrulline. Carbamoyl phosphate + L-Ornithine <=> Orthophosphate + L-Citrulline (R01398, EC 2.1.3.3). Catalysed by ornithine carbamoyltransferase: argF (GJQ69_00715).
(2) L-Citrulline + L-Aspartate <=> N-(L-Arginino)succinate. Reaction R01954.
(3) N-(L-Arginino)succinate <=> L-Arginine + Fumarate. N-(L-Arginino)succinate <=> Fumarate + L-Arginine (R01086, EC 4.3.2.1). Catalysed by argininosuccinate lyase: argH (GJQ69_09145).

[Glycogen degradation, glycogen => glucose-6P (module M00855, partly present)]
(1) Starch <=> D-Glucose 1-phosphate. Starch + Orthophosphate <=> Amylose + D-Glucose 1-phosphate (R02111, EC 2.4.1.1). Catalysed by glycogen phosphorylase: glgP (GJQ69_00305), glgP (GJQ69_02685); 4-alpha-glucanotransferase: malQ (GJQ69_02680).
(2) D-Glucose 1-phosphate <=> D-Glucose 6-phosphate (R08639, EC 5.4.2.2). Catalysed by phosphoglucomutase: GJQ69_09415.

[Further reactions]
- 3-Oxohexanoyl-CoA <=> Butanoyl-CoA + Acetyl-CoA. Acetyl-CoA + Butanoyl-CoA <=> CoA + 3-Oxohexanoyl-CoA (R01177, EC 2.3.1.9). Catalysed by acetyl-CoA C-acetyltransferase: GJQ69_04190.
- Crotonoyl-CoA <=> (S)-3-Hydroxybutanoyl-CoA. (S)-3-Hydroxybutanoyl-CoA <=> Crotonoyl-CoA + H2O (R03026, EC 4.2.1.150). Catalysed by short-chain-enoyl-CoA hydratase: GJQ69_04195.
- Acetoacetyl-CoA <=> Acetyl-CoA. 2 Acetyl-CoA <=> CoA + Acetoacetyl-CoA (R00238, EC 2.3.1.9). Catalysed by acetyl-CoA C-acetyltransferase: GJQ69_04190.
- Acetyl-CoA <=> Malonyl-CoA. ATP + Acetyl-CoA + HCO3- <=> ADP + Orthophosphate + Malonyl-CoA (R00742, EC 6.4.1.2). Catalysed by acetyl-CoA carboxylase, biotin carboxylase subunit: accC (GJQ69_04995); acetyl-CoA carboxylase biotin carboxyl carrier protein: accB (GJQ69_04985).
- Fumarate <=> (S)-Malate. (S)-Malate <=> Fumarate + H2O (R01082, EC 4.2.1.2). Catalysed by fumarate hydratase subunit beta: GJQ69_03200.
- Acetyl-CoA <=> Pyruvate. 2 Reduced ferredoxin + Acetyl-CoA + CO2 + 2 H+ <=> 2 Oxidized ferredoxin + Pyruvate + CoA (R01196, EC 1.2.7.1). Catalysed by pyruvate-ferredoxin/flavodoxin oxidoreductase: nifJ (GJQ69_01365).
- Acetyl-CoA <=> Pyruvate. Pyruvate + CoA + Oxidized flavodoxin <=> Acetyl-CoA + CO2 + Reduced flavodoxin (R10866, EC 1.2.8.1). Catalysed by pyruvate-ferredoxin/flavodoxin oxidoreductase: nifJ.
- Pyruvate <=> Phosphoenolpyruvate. ATP + Pyruvate + Orthophosphate <=> AMP + Phosphoenolpyruvate + Diphosphate (R00206, EC 2.7.9.1). Catalysed by pyruvate, orthophosphate dikinase: GJQ69_00120.
- Oxaloacetate + Acetyl-CoA <=> Citrate. Citrate + CoA <=> Acetyl-CoA + H2O + Oxaloacetate (R00351, EC 2.3.3.5). Catalysed by 2-methylcitrate synthase: GJQ69_06820.
- 2-Oxoglutarate <=> L-Glutamate. L-Glutamate + NADP+ + H2O <=> 2-Oxoglutarate + Ammonia + NADPH + H+ (R00248, EC 1.4.1.13, 1.4.1.4). Catalysed by glutamate dehydrogenase (NADP+): GJQ69_08770; glutamate synthase (NADPH) small chain: gltA (GJQ69_05545).
- 5'-Methylthioadenosine <=> S-Methyl-5-thio-D-ribose 1-phosphate. 5'-Methylthioadenosine + Orthophosphate <=> Adenine + S-Methyl-5-thio-D-ribose 1-phosphate (R01402, EC 2.4.2.28). Catalysed by purine-nucleoside/S-methyl-5'-thioadenosine phosphorylase / adenosine deaminase: pgeF (GJQ69_04135).
- S-Methyl-5-thio-D-ribose 1-phosphate <=> S-Methyl-5-thio-D-ribulose 1-phosphate (R04420, EC 5.3.1.23). Catalysed by methylthioribose-1-phosphate isomerase: mtnA (GJQ69_00915).
- 5-Phosphoribosylamine <=> 5'-Phosphoribosylglycinamide. ATP + 5-Phosphoribosylamine + Glycine <=> ADP + Orthophosphate + 5'-Phosphoribosylglycinamide (R04144, EC 6.3.4.13). Catalysed by phosphoribosylamine---glycine ligase: purD (GJQ69_02185).
- 5'-Phosphoribosylglycinamide <=> 5'-Phosphoribosyl-N-formylglycinamide. 10-Formyltetrahydrofolate + 5'-Phosphoribosylglycinamide <=> Tetrahydrofolate + 5'-Phosphoribosyl-N-formylglycinamide (R04325, EC 2.1.2.2). Catalysed by phosphoribosylglycinamide formyltransferase 1: GJQ69_02170.
- 5-Carboxyamino-1-(5-phospho-D-ribosyl)imidazole <=> 1-(5-Phospho-D-ribosyl)-5-amino-4-imidazolecarboxylate (R07405, EC 5.4.99.18). Catalysed by 5-(carboxyamino)imidazole ribonucleotide mutase: purE (GJQ69_02160).
- 1-(5-Phospho-D-ribosyl)-5-amino-4-imidazolecarboxylate <=> 1-(5'-Phosphoribosyl)-5-amino-4-(N-succinocarboxamide)-imidazole. ATP + 1-(5-Phospho-D-ribosyl)-5-amino-4-imidazolecarboxylate + L-Aspartate <=> ADP + Orthophosphate + 1-(5'-Phosphoribosyl)-5-amino-4-(N-succinocarboxamide)-imidazole (R04591, EC 6.3.2.6). Catalysed by phosphoribosylaminoimidazole-succinocarboxamide synthase: GJQ69_06445.
- Malonyl-[acp] methyl ester <=> 3-Ketoglutaryl-[acp] methyl ester. Malonyl-[acp] methyl ester + Malonyl-[acyl-carrier protein] <=> 3-Ketoglutaryl-[acp] methyl ester + CO2 + Acyl-carrier protein (R10115, EC 2.3.1.179). Catalysed by 3-oxoacyl-[acyl-carrier-protein] synthase II: fabF.
- 3-Hydroxyglutaryl-[acp] methyl ester <=> Enoylglutaryl-[acp] methyl ester. 3-Hydroxyglutaryl-[acp] methyl ester <=> Enoylglutaryl-[acp] methyl ester + H2O (R10117, EC 4.2.1.59). Catalysed by 3-hydroxyacyl-[acyl-carrier-protein] dehydratase: fabZ.
- Glutaryl-[acp] methyl ester <=> 3-Ketopimeloyl-[acp] methyl ester. Glutaryl-[acp] methyl ester + Malonyl-[acyl-carrier protein] <=> 3-Ketopimeloyl-[acp] methyl ester + CO2 + Acyl-carrier protein (R10119, EC 2.3.1.179). Catalysed by 3-oxoacyl-[acyl-carrier-protein] synthase II: fabF.
- 3-Hydroxypimeloyl-[acp] methyl ester <=> Enoylpimeloyl-[acp] methyl ester. 3-Hydroxypimeloyl-[acp] methyl ester <=> Enoylpimeloyl-[acp] methyl ester + H2O (R10121, EC 4.2.1.59). Catalysed by 3-hydroxyacyl-[acyl-carrier-protein] dehydratase: fabZ.
- Guanosine <=> alpha-D-Ribose 1-phosphate. Guanosine + Orthophosphate <=> Guanine + alpha-D-Ribose 1-phosphate (R02147, EC 2.4.2.1). Catalysed by purine-nucleoside phosphorylase: deoD (GJQ69_04655); purine-nucleoside/S-methyl-5'-thioadenosine phosphorylase / adenosine deaminase: pgeF.
- D-Ribulose 1-phosphate <=> Glycerone phosphate. D-Ribulose 1-phosphate <=> Glycerone phosphate + Glycolaldehyde (R12696, EC 4.1.2.17). Catalysed by L-fuculose-phosphate aldolase: GJQ69_04650.
- 2,5-Diamino-6-(5-phospho-D-ribosylamino)pyrimidin-4(3H)-one <=> 5-Amino-6-(5'-phosphoribosylamino)uracil. 2,5-Diamino-6-(5-phospho-D-ribosylamino)pyrimidin-4(3H)-one + H2O <=> 5-Amino-6-(5'-phosphoribosylamino)uracil + Ammonia (R03459, EC 3.5.4.26). Catalysed by diaminohydroxyphosphoribosylaminopyrimidine deaminase / 5-amino-6-(5-phosphoribosylamino)uracil reductase: ribD (GJQ69_04175).
- 5-Amino-6-(5'-phosphoribosylamino)uracil <=> 5-Amino-6-(5'-phospho-D-ribitylamino)uracil. 5-Amino-6-(5'-phospho-D-ribitylamino)uracil + NADP+ <=> 5-Amino-6-(5'-phosphoribosylamino)uracil + NADPH + H+ (R03458, EC 1.1.1.193). Catalysed by diaminohydroxyphosphoribosylaminopyrimidine deaminase / 5-amino-6-(5-phosphoribosylamino)uracil reductase: ribD.
- Riboflavin <=> FMN. ATP + Riboflavin <=> ADP + FMN (R00549, EC 2.7.1.26). Catalysed by riboflavin kinase / FMN adenylyltransferase: ribF (GJQ69_09465).
- FMN <=> FAD. ATP + FMN <=> Diphosphate + FAD (R00161, EC 2.7.7.2). Catalysed by riboflavin kinase / FMN adenylyltransferase: ribF.
- Adenylyl-[sulfur-carrier protein] <=> Thiocarboxy-[sulfur-carrier protein]. [Enzyme]-S-sulfanylcysteine + Adenylyl-[sulfur-carrier protein] + Reduced acceptor <=> AMP + Thiocarboxy-[sulfur-carrier protein] + [Enzyme]-cysteine + Acceptor (R07461, EC 2.8.1.4). Catalysed by tRNA uracil 4-sulfurtransferase: thiI (GJQ69_01340).
- L-Homoserine <=> O-Succinyl-L-homoserine. Succinyl-CoA + L-Homoserine <=> CoA + O-Succinyl-L-homoserine (R01777, EC 2.3.1.46). Catalysed by homoserine O-succinyltransferase/O-acetyltransferase: metA (GJQ69_03800).
- N1-(5-Phospho-alpha-D-ribosyl)-5,6-dimethylbenzimidazole <=> alpha-Ribazole. N1-(5-Phospho-alpha-D-ribosyl)-5,6-dimethylbenzimidazole + H2O <=> alpha-Ribazole + Orthophosphate (R04594, EC 3.1.3.73). Catalysed by alpha-ribazole phosphatase: GJQ69_01485.
- (3S)-3-Hydroxyadipyl-CoA <=> 3-Oxoadipyl-CoA. (3S)-3-Hydroxyadipyl-CoA + NAD+ <=> 3-Oxoadipyl-CoA + NADH + H+ (R06941, EC 1.1.1.157). Catalysed by 3-hydroxybutyryl-CoA dehydrogenase: GJQ69_04200.
- Nicotinate D-ribonucleotide <=> Deamino-NAD+. ATP + Nicotinate D-ribonucleotide <=> Diphosphate + Deamino-NAD+ (R03005, EC 2.7.7.18). Catalysed by nicotinate-nucleotide adenylyltransferase: nadD (GJQ69_04905).
- Oxaloacetate + Propanoyl-CoA <=> 2-Methylcitrate. 2-Methylcitrate + CoA <=> Propanoyl-CoA + Oxaloacetate + H2O (R00931, EC 2.3.3.5). Catalysed by 2-methylcitrate synthase: GJQ69_06820.
- Indoleglycerol phosphate <=> Indole. Indoleglycerol phosphate <=> Indole + D-Glyceraldehyde 3-phosphate (R02340, EC 4.2.1.20). Catalysed by tryptophan synthase alpha chain: GJQ69_07125, GJQ69_09370; tryptophan synthase beta chain: trpB.
- 3-Methyl-2-oxobutanoic acid <=> 2-Dehydropantoate. 5,10-Methylenetetrahydrofolate + 3-Methyl-2-oxobutanoic acid + H2O <=> Tetrahydrofolate + 2-Dehydropantoate (R01226, EC 2.1.2.11). Catalysed by 3-methyl-2-oxobutanoate hydroxymethyltransferase: panB (GJQ69_08555).
- Nitrogen <=> Ammonia. 16 ATP + Nitrogen + 8 Reduced ferredoxin + 8 H+ + 16 H2O <=> 16 Orthophosphate + 16 ADP + 8 Oxidized ferredoxin + 2 Ammonia + Hydrogen (R05185, EC 1.18.6.1). Catalysed by nitrogenase iron protein NifH: GJQ69_08495.
- Acetyl phosphate <=> Acetyl-CoA. Acetyl-CoA + Orthophosphate <=> CoA + Acetyl phosphate (R00230, EC 2.3.1.8). Catalysed by phosphate acetyltransferase: pta (GJQ69_02655).
- 10-Formyltetrahydrofolate <=> 5,10-Methenyltetrahydrofolate. 5,10-Methenyltetrahydrofolate + H2O <=> 10-Formyltetrahydrofolate + H+ (R01655, EC 3.5.4.9). Catalysed by methylenetetrahydrofolate dehydrogenase (NADP+) / methenyltetrahydrofolate cyclohydrolase: folD (GJQ69_04390).
- 5,10-Methenyltetrahydrofolate <=> 5,10-Methylenetetrahydrofolate. 5,10-Methylenetetrahydrofolate + NADP+ <=> 5,10-Methenyltetrahydrofolate + NADPH (R01220, EC 1.5.1.5). Catalysed by methylenetetrahydrofolate dehydrogenase (NADP+) / methenyltetrahydrofolate cyclohydrolase: folD.
- 2-Oxo-3-hydroxy-4-phosphobutanoate <=> O-Phospho-4-hydroxy-L-threonine. O-Phospho-4-hydroxy-L-threonine + 2-Oxoglutarate <=> 2-Oxo-3-hydroxy-4-phosphobutanoate + L-Glutamate (R05085, EC 2.6.1.52). Catalysed by phosphoserine aminotransferase: serC (GJQ69_08265).
- Adenosine <=> Inosine. Adenosine + H2O <=> Inosine + Ammonia (R01560, EC 3.5.4.4). Catalysed by purine-nucleoside/S-methyl-5'-thioadenosine phosphorylase / adenosine deaminase: pgeF.
- Inosine <=> Hypoxanthine. Inosine + Orthophosphate <=> Hypoxanthine + alpha-D-Ribose 1-phosphate (R01863, EC 2.4.2.1). Catalysed by purine-nucleoside phosphorylase: deoD; purine-nucleoside/S-methyl-5'-thioadenosine phosphorylase / adenosine deaminase: pgeF.
- Thiamin monophosphate <=> Thiamine. Thiamin monophosphate + H2O <=> Thiamine + Orthophosphate (R02135, EC 3.1.3.100). Catalysed by ribosome biogenesis GTPase / thiamine phosphate phosphatase: rsgA (GJQ69_05570).
- L-Glutamine <=> Carbamoyl phosphate. 2 ATP + L-Glutamine + HCO3- + H2O <=> 2 ADP + Orthophosphate + L-Glutamate + Carbamoyl phosphate (R00575, EC 6.3.5.5). Catalysed by carbamoyl-phosphate synthase large subunit: carB (GJQ69_06450).
- Carbamoyl phosphate <=> N-Carbamoyl-L-aspartate. Carbamoyl phosphate + L-Aspartate <=> Orthophosphate + N-Carbamoyl-L-aspartate (R01397, EC 2.1.3.2). Catalysed by aspartate carbamoyltransferase catalytic subunit: pyrB (GJQ69_06810).
- Orotate + 5-Phospho-alpha-D-ribose 1-diphosphate <=> Orotidine 5'-phosphate. Orotidine 5'-phosphate + Diphosphate <=> Orotate + 5-Phospho-alpha-D-ribose 1-diphosphate (R01870, EC 2.4.2.10). Catalysed by orotate phosphoribosyltransferase: pyrE (GJQ69_01840).
- Orotidine 5'-phosphate <=> UMP. Orotidine 5'-phosphate <=> UMP + CO2 (R00965, EC 4.1.1.23). Catalysed by orotidine-5'-phosphate decarboxylase: pyrF (GJQ69_08250).
- Dethiobiotin <=> Biotin. Dethiobiotin + Sulfur donor + 2 S-Adenosyl-L-methionine + 2 e- + 2 H+ <=> Biotin + 2 L-Methionine + 2 5'-Deoxyadenosine (R01078, EC 2.8.1.6). Catalysed by biotin synthase: hydE (GJQ69_07890).
- ADP-glucose <=> Amylose. ADP-glucose + Amylose <=> ADP + Amylose (R02421, EC 2.4.1.21). Catalysed by starch synthase: glgA (GJQ69_01470).
- Amylose <=> Starch (R02110, EC 2.4.1.18). Catalysed by 1,4-alpha-glucan branching enzyme: glgB (GJQ69_01455), glgB (GJQ69_02035).
- L-Threonine <=> 2-Oxobutanoate. L-Threonine <=> 2-Oxobutanoate + Ammonia (R00996, EC 4.3.1.19). Catalysed by threonine dehydratase: GJQ69_08785.
- dUMP <=> dTMP. 5,10-Methylenetetrahydrofolate + dUMP + NADPH + H+ <=> Tetrahydrofolate + dTMP + NADP+ (R06613, EC 2.1.1.148). Catalysed by thymidylate synthase (FAD): GJQ69_07580.
- O-Phospho-L-homoserine <=> L-Threonine. O-Phospho-L-homoserine + H2O <=> L-Threonine + Orthophosphate (R01466, EC 4.2.3.1). Catalysed by threonine synthase: GJQ69_05465.
- Acetyl-CoA + Malonyl-[acyl-carrier protein] <=> Acetoacetyl-[acp]. Acetyl-CoA + Malonyl-[acyl-carrier protein] <=> Acetoacetyl-[acp] + CoA + CO2 (R10707, EC 2.3.1.180). Catalysed by 3-oxoacyl-[acyl-carrier-protein] synthase III: fabH (GJQ69_04955).
- L-Serine <=> Pyruvate. L-Serine <=> Pyruvate + Ammonia (R00220, EC 4.3.1.17, 4.3.1.19). Catalysed by L-serine dehydratase: sdaAA (GJQ69_05230), sdaAB (GJQ69_05235); threonine dehydratase: GJQ69_08785.
- UDP-2-acetamido-2-deoxy-alpha-D-ribo-hex-3-uluronate <=> UDP-2-acetamido-3-amino-2,3-dideoxy-alpha-D-glucuronate. UDP-2-acetamido-2-deoxy-alpha-D-ribo-hex-3-uluronate + L-Glutamate <=> UDP-2-acetamido-3-amino-2,3-dideoxy-alpha-D-glucuronate + 2-Oxoglutarate (R10141, EC 2.6.1.98). Catalysed by UDP-2-acetamido-2-deoxy-ribo-hexuluronate aminotransferase: GJQ69_02325.
- S-Adenosyl-L-methionine <=> S-Adenosyl-L-homocysteine. S-Adenosyl-L-methionine + DNA cytosine <=> S-Adenosyl-L-homocysteine + 5-Methylcytosine in DNA (R04858, EC 2.1.1.37). Catalysed by DNA (cytosine-5)-methyltransferase 1: dcm (GJQ69_09020).
- Xanthosine 5'-phosphate <=> GMP. ATP + Xanthosine 5'-phosphate + Ammonia <=> AMP + Diphosphate + GMP (R01230, EC 6.3.5.2). Catalysed by GMP synthase (glutamine-hydrolysing): guaA (GJQ69_06425).
- Xanthosine 5'-phosphate <=> GMP. ATP + Xanthosine 5'-phosphate + L-Glutamine + H2O <=> AMP + Diphosphate + GMP + L-Glutamate (R01231, EC 6.3.5.2). Catalysed by GMP synthase (glutamine-hydrolysing): guaA.
- Sulfite <=> Hydrogen sulfide. Hydrogen sulfide + 3 NADP+ + 3 H2O <=> Sulfite + 3 NADPH + 3 H+ (R00858, EC 1.8.1.2). Catalysed by anaerobic sulfite reductase subunit C: GJQ69_02940.
- (S)-1-Pyrroline-5-carboxylate <=> L-Proline. L-Proline + NAD+ <=> (S)-1-Pyrroline-5-carboxylate + NADH + H+ (R01248, EC 1.5.1.2). Catalysed by pyrroline-5-carboxylate reductase: proC.
- 3-Phosphonooxypyruvate <=> O-Phospho-L-serine. O-Phospho-L-serine + 2-Oxoglutarate <=> 3-Phosphonooxypyruvate + L-Glutamate (R04173, EC 2.6.1.52). Catalysed by phosphoserine aminotransferase: serC.
- alpha-D-Glucose 6-phosphate <=> D-Glucose 1-phosphate. D-Glucose 1-phosphate <=> alpha-D-Glucose 6-phosphate (R00959, EC 5.4.2.2). Catalysed by phosphoglucomutase: GJQ69_09415.
- UDP-N-acetyl-alpha-D-glucosamine <=> UDP-N-acetyl-D-mannosamine (R00420, EC 5.1.3.14). Catalysed by UDP-N-acetylglucosamine 2-epimerase (non-hydrolysing): GJQ69_04005.
